A KEGG organism pathway
Organism: Chlamydia trachomatis E/150 (Prokaryotes > Bacteria > Chlamydiota > Chlamydia)
Projected from a reference pathway through KEGG orthologs, so not all of it need apply to this organism.

## Reactions
  3-Methyl-2-oxobutanoic acid => L-Valine. L-Valine + H2O + NAD+ <=> 3-Methyl-2-oxobutanoic acid + Ammonia + NADH + H+ (R01434, EC 1.4.1.9). Catalysed by leucine dehydrogenase: E150_04125.
  (S)-3-Methyl-2-oxopentanoic acid => L-Isoleucine. L-Isoleucine + NAD+ + H2O <=> (S)-3-Methyl-2-oxopentanoic acid + Ammonia + NADH + H+ (R02196, EC 1.4.1.9). Catalysed by leucine dehydrogenase: E150_04125.
  L-Leucine <=> 4-Methyl-2-oxopentanoate. L-Leucine + H2O + NAD+ <=> 4-Methyl-2-oxopentanoate + Ammonia + NADH + H+ (R01088, EC 1.4.1.9). Catalysed by leucine dehydrogenase: E150_04125.

This pathway is Valine, leucine and isoleucine biosynthesis - Chlamydia trachomatis E/150.
KEGG pathway ctk00290
Class: Metabolism > Amino acid metabolism
